chorismate biosynthesis from 3-dehydroquinate in an organism or community that the file does not name
Subsystem of filtered-Reactions.tbl (DriesClose/Validation-PaRMMoSaHN), a genome-scale metabolic model of an organism or community that the file does not name. It holds 5 reactions and 4 genes.

1. ATP:shikimate 3-phosphotransferase (rxn01739_c0), EC 2.7.1.71
   ATP + Shikimate -> H+ + ADP + 3-phosphoshikimate  (cytosol)
   Genes: BCPNCO_04750
   KEGG R02412; MetaNetX MNXR104379

2. Phosphoenolpyruvate:3-phosphoshikimate 5-O-(1-carboxyvinyl)-transferase (rxn02476_c0), EC 2.5.1.19
   Phosphoenolpyruvate + 3-phosphoshikimate <-> Phosphate + 5-O--1-Carboxyvinyl-3-phosphoshikimate  (cytosol)
   Genes: BCPNCO_04735
   KEGG R03460; MetaNetX MNXR103226

3. 5-O-(1-Carboxyvinyl)-3-phosphoshikimate phosphate-lyase (chorismate-forming) (rxn01255_c0), EC 4.2.3.5, 4.6.1.4
   5-O--1-Carboxyvinyl-3-phosphoshikimate -> Phosphate + Chorismate  (cytosol)
   Genes: BCPNCO_04740
   KEGG R01714; MetaNetX MNXR96709

4. Shikimate:NADP+ 3-oxidoreductase (rxn01740_c0), EC 1.1.1.25
   NADP + Shikimate <-> H+ + NADPH + 3-Dehydroshikimate  (cytosol)
   Genes: BCPNCO_04745
   KEGG R02413; MetaNetX MNXR104378

5. Shikimate:NADP+ 5-oxidoreductase (rxn01741_c0), EC 1.1.1.25
   NADP + Shikimate <-> H+ + NADPH + 5-Dehydroshikimate  (cytosol)
   Genes: BCPNCO_04745